AGORA2 Enterococcus faecalis R508: Glycerophospholipid metabolism (part 1 of 2)
Organism: Enterococcus faecalis R508
176 reactions and 61 genes.

- 14-methyl-hexa-decanoyl-ACP + CoA ⇌ acyl carrier protein + fa12coa,Anteiso-C17:0 CoA Anteisoheptadecanoyl-CoA in the cytosol. 14-methyl-hexa-decanoyl-ACP[acyl-carrier-protein] transferase (EC 2.3.1.180), encoded by HMPREF1344_RS07295 or WP_002419393.1.
- 2-methylbutanoyl-CoA(4-) + acyl carrier protein ⇌ 2-methylbutanoyl-ACP,2-methylbutyryl-ACP + CoA in the cytosol. 2-methylbutanoyl-CoA[acyl-carrier-protein] transferase (EC 2.3.1.180), encoded by HMPREF1344_RS07295 or WP_002419393.1.
- 12-methyl-tetra-decanoyl-ACP + CoA ⇌ acyl carrier protein + fa4coa,Anteiso-C15:0 CoA Anteisopentadecanoyl-CoA in the cytosol. 12-methyl-tetra-decanoyl-ACP[acyl-carrier-protein] transferase (EC 2.3.1.180), encoded by WP_002419393.1 or HMPREF1344_RS07295.
- acyl carrier protein + isobutyryl-CoA(4-) ⇌ 2-methylpropionyl-ACP,isobutyryl-ACP + CoA in the cytosol. 2-methylpropionyl-CoA[acyl-carrier-protein] transferase (EC 2.3.1.180), encoded by HMPREF1344_RS07295 or WP_002419393.1.
- 14-methyl-pentadecanoyl-ACP + CoA ⇌ acyl carrier protein + fa6coa,Iso-C16:0 CoA Isohexadecanoyl-CoA in the cytosol. 14-methyl-pentadecanoyl-ACP[acyl-carrier-protein] transferase (EC 2.3.1.180), encoded by HMPREF1344_RS07295 or WP_002419393.1.
- 15-methyl-hexa-decanoyl-ACP + CoA ⇌ acyl carrier protein + fa11coa, Iso-C17:0 CoA Isoheptadecanoyl-CoA in the cytosol. 15-methyl-hexa-decanoyl-ACP[acyl-carrier-protein] transferase (EC 2.3.1.180), encoded by WP_002419393.1 or HMPREF1344_RS07295.
- 13-methyl-tetra-decanoyl-ACP + CoA ⇌ acyl carrier protein + fa3coa,Iso-C15:0 CoA Isopentadecanoyl-CoA in the cytosol. 13-methyl-tetra-decanoyl-ACP[acyl-carrier-protein] transferase (EC 2.3.1.180), encoded by WP_002419393.1 or HMPREF1344_RS07295.
- 12-methyl-tridecanoyl-ACP + CoA ⇌ acyl carrier protein + fa1coa,Iso-C14:0 CoA Isotetradecanoyl-CoA in the cytosol. 12-methyl-tridecanoyl-ACP[acyl-carrier-protein] transferase (EC 2.3.1.180), encoded by WP_002419393.1 or HMPREF1344_RS07295.
- acyl carrier protein + Isovaleryl-CoA ⇌ 3-methylbutanoyl-ACP,isovaleryl-ACP + CoA in the cytosol. 3-methylbutanoyl-CoA[acyl-carrier-protein] transferase (EC 2.3.1.180), encoded by WP_002419393.1 or HMPREF1344_RS07295.
- CoA + Palmitoyl-ACP (n-C16:0ACP) ⇌ acyl carrier protein + Palmitoyl-CoA (n-C16:0CoA) in the cytosol. hexadecanoyl-ACP[acyl-carrier-protein] transferase (EC 2.3.1.180), encoded by WP_002419393.1 or HMPREF1344_RS07295.
- CoA + Octadecanoyl-ACP (n-C18:0ACP) ⇌ acyl carrier protein + Stearoyl-CoA (n-C18:0CoA) in the cytosol. stearyl-ACP[acyl-carrier-protein] transferase (EC 2.3.1.180), encoded by WP_002419393.1 or HMPREF1344_RS07295.
- CoA + Myristoyl-ACP (n-C14:0ACP) ⇌ acyl carrier protein + Tetradecanoyl-CoA (n-C14:0CoA) in the cytosol. tetradecanoyl-ACP[acyl-carrier-protein] transferase (EC 2.3.1.180), encoded by HMPREF1344_RS07295 or WP_002419393.1.
- 1-tetradecanoyl-sn-glycerol 3-phosphate + Tetradecanoyl-CoA (n-C14:0CoA) → CoA + 1,2-ditetradecanoyl-sn-glycerol 3-phosphate in the cytosol. myristoyl-1-acylglycerol-3-phosphate O-acyltransferase (EC 2.3.1.51), encoded by WP_002367188.1 or HMPREF1344_RS08330.
- CTP + H+ + 1,2-ditetradecanoyl-sn-glycerol 3-phosphate → CDP-1,2-ditetradecanoylglycerol + Diphosphate in the cytosol. CDP-diacylglycerol synthetase (n-C14:0) (EC 2.7.7.41), encoded by HMPREF1344_RS09190 or WP_002359680.1.
- CDP-1,2-ditetradecanoylglycerol + Glycerol 3-phosphate → CMP + H+ + Phosphatidylglycerophosphate (ditetradecanoyl, n-C14:0) in the cytosol. Phosphatidylglycerol synthase (n-C14:0) (EC 2.7.8.5), encoded by HMPREF1344_RS10315 or WP_002365382.1.
- H2O + Phosphatidylglycerophosphate (ditetradecanoyl, n-C14:0) → Phosphatidylglycerol (ditetradecanoyl, n-C14:0) + phosphate in the cytosol. phosphatidylglycerol phosphate phosphatase (n-C14:0) (EC 3.1.3.27), encoded by WP_002355457.1.
- 2 Phosphatidylglycerol (ditetradecanoyl, n-C14:0) ⇌ cardiolipin (tetratetradecanoyl, n-C14:0) + Glycerol in the cytosol. myristoyl-cardiolipin synthase (EC 2.7.8.-), encoded by HMPREF1344_RS13675 or HMPREF1344_RS16375.
- 2 Phosphatidylglycerol (dihexadecanoyl, n-C16:0) ⇌ cardiolipin (tetrahexadecanoyl, n-C16:0) + Glycerol in the cytosol. palmitoyl-cardiolipin synthase (EC 2.7.8.-), encoded by HMPREF1344_RS13675 or HMPREF1344_RS16375.
- 2 Phosphatidylglycerol (dioctadecanoyl, n-C18:0) ⇌ cardiolipin (tetraoctadecanoyl, n-C18:0) + Glycerol in the cytosol. stearoyl-cardiolipin synthase (EC 2.7.8.-), encoded by HMPREF1344_RS13675 or HMPREF1344_RS16375.
- 2 Phosphatidylglycerol (12-methyl-tetradecanoyl, anteiso-C15) ⇌ cardiolipin (12-methyl-tetradecanoyl, anteiso-C15) + Glycerol in the cytosol. anteisopentadecanoyl-cardiolipin synthase (EC 2.7.8.-), encoded by HMPREF1344_RS16375 or HMPREF1344_RS13675.
- 2 Phosphatidylglycerol (14-methyl-hexadecanoyl, anteiso-C17) ⇌ cardiolipin (14-methyl-hexadecanoyl, anteiso-C17) + Glycerol in the cytosol. anteisoheptadecanoyl-cardiolipin synthase (EC 2.7.8.-), encoded by HMPREF1344_RS16375 or HMPREF1344_RS13675.
- 2 Phosphatidylglycerol (12-methyltridecanoyl, iso-C14) ⇌ cardiolipin (12-methyl-tridecanoyl, iso-C14) + Glycerol in the cytosol. isotetradecanoyl-cardiolipin synthase (EC 2.7.8.-), encoded by HMPREF1344_RS16375 or HMPREF1344_RS13675.
- 2 Phosphatidylglycerol (13-methyltetradecanoyl, iso-C15) ⇌ cardiolipin (13-methyl-tetradecanoyl, iso-C15) + Glycerol in the cytosol. isopentadecanoyl-cardiolipin synthase (EC 2.7.8.-), encoded by HMPREF1344_RS13675 or HMPREF1344_RS16375.
- 2 Phosphatidylglycerol (14-methylpentadecanoyl, iso-C16) ⇌ cardiolipin (14-methyl-pentadecanoyl, iso-C16) + Glycerol in the cytosol. isohexadecanoyl-cardiolipin synthase (EC 2.7.8.-), encoded by HMPREF1344_RS13675 or HMPREF1344_RS16375.
- 2 Phosphatidylglycerol (15-methyl-hexadecanoyl, iso-C17) ⇌ cardiolipin (15-methyl-hexadecanoyl, iso-C17) + Glycerol in the cytosol. isoheptadecanoyl-cardiolipin synthase (EC 2.7.8.-), encoded by HMPREF1344_RS16375 or HMPREF1344_RS13675.
- Glycerol + NAD+ → glycerone + H+ + NADH in the cytosol. Glycerol dehydrogenase (EC 1.1.1.6), encoded by (HMPREF1344_RS10290 or WP_002363858.1 or HMPREF1344_RS06955 or HMPREF1344_RS11795 or WP_002376081.1) or (HMPREF1344_RS11795 or WP_002376081.1 or HMPREF1344_RS10290 or WP_002363858.1 or HMPREF1344_RS06955).
- ATP + Glycerol → ADP + Glycerol 3-phosphate + H+ in the cytosol. Glycerol Kinase (EC 2.7.1.30), encoded by WP_002357138.1 or HMPREF1344_RS13295.
- Dodecanoyl-ACP (n-C12:0ACP) + Glycerol 3-phosphate → 1-acyl-sn-glycerol 3-phosphate(2-) + acyl carrier protein in the cytosol. glycerol-3-phosphate acyltransferase (C12:0) (EC 2.3.1.15), encoded by WP_002360243.1 or (HMPREF1344_RS16220 and HMPREF1344_RS10135).
- 1-acyl-sn-glycerol 3-phosphate(2-) + Dodecanoyl-ACP (n-C12:0ACP) → acyl carrier protein + 1,2-didodecanoyl-sn-glycerol 3-phosphate in the cytosol. 1-tetradecanoyl-sn-glycerol 3-phosphate O-acyltransferase (n-C12:0) (EC 2.3.1.51), encoded by HMPREF1344_RS08330 or WP_002367188.1.
- CTP + H+ + 1,2-didodecanoyl-sn-glycerol 3-phosphate → CDP-1,2-didodecanoylglycerol + Diphosphate in the cytosol. CDP-diacylglycerol synthetase (n-C12:0) (EC 2.7.7.41), encoded by HMPREF1344_RS09190 or WP_002359680.1.
- CDP-1,2-didodecanoylglycerol + Glycerol 3-phosphate → CMP + H+ + Phosphatidylglycerophosphate (didodecanoyl, n-C12:0) in the cytosol. Phosphatidylglycerol synthase (n-C12:0) (EC 2.7.8.5), encoded by WP_002365382.1 or HMPREF1344_RS10315.
- H2O + Phosphatidylglycerophosphate (didodecanoyl, n-C12:0) → Phosphatidylglycerol (didodecanoyl, n-C12:0) + phosphate in the cytosol. phosphatidylglycerol phosphate phosphatase (n-C14:0) (EC 3.1.3.27), encoded by WP_002355457.1.
- 1-acyl-sn-glycerol 3-phosphate(2-) + H2O → laurate + Glycerol 3-phosphate + H+ in the cytosol. Lysophospholipase L1 (2-acylglycerophosphotidate, n-C12:0) (EC 3.1.1.5), encoded by HMPREF1344_RS07790.
- Glycerol 3-phosphate + Myristoyl-ACP (n-C14:0ACP) → 1-tetradecanoyl-sn-glycerol 3-phosphate + acyl carrier protein in the cytosol. glycerol-3-phosphate acyltransferase (C14:0) (EC 2.3.1.15), encoded by WP_002360243.1 or (HMPREF1344_RS10135 and HMPREF1344_RS16220).
- 1-tetradecanoyl-sn-glycerol 3-phosphate + Myristoyl-ACP (n-C14:0ACP) → acyl carrier protein + 1,2-ditetradecanoyl-sn-glycerol 3-phosphate in the cytosol. 1-tetradecanoyl-sn-glycerol 3-phosphate O-acyltransferase (n-C14:0) (EC 2.3.1.51), encoded by WP_002367188.1 or HMPREF1344_RS08330.
- 1-tetradecanoyl-sn-glycerol 3-phosphate + H2O → Glycerol 3-phosphate + H+ + tetradecanoate (n-C14:0) in the cytosol. Lysophospholipase L1 (2-acylglycerophosphotidate, n-C14:0) (EC 3.1.1.5), encoded by HMPREF1344_RS07790.
- Glycerol 3-phosphate + cis-tetradec-7-enoyl-[acyl-carrier protein] (n-C14:1) → 1-tetradec-7-enoyl-sn-glycerol 3-phosphate + acyl carrier protein in the cytosol. glycerol-3-phosphate acyltransferase (C14:1) (EC 2.3.1.15), encoded by WP_002360243.1 or (HMPREF1344_RS16220 and HMPREF1344_RS10135).
- 1-tetradec-7-enoyl-sn-glycerol 3-phosphate + cis-tetradec-7-enoyl-[acyl-carrier protein] (n-C14:1) → acyl carrier protein + 1,2-ditetradec-7-enoyl-sn-glycerol 3-phosphate in the cytosol. 1-tetradec-7-enoyl-sn-glycerol 3-phosphate O-acyltransferase (n-C14:1) (EC 2.3.1.51), encoded by HMPREF1344_RS08330 or WP_002367188.1.
- CTP + H+ + 1,2-ditetradec-7-enoyl-sn-glycerol 3-phosphate → CDP-1,2-ditetradec-7-enoylglycerol + Diphosphate in the cytosol. CDP-diacylglycerol synthetase (n-C14:1) (EC 2.7.7.41), encoded by HMPREF1344_RS09190 or WP_002359680.1.
- CDP-1,2-ditetradec-7-enoylglycerol + Glycerol 3-phosphate → CMP + H+ + Phosphatidylglycerophosphate (ditetradec-7-enoyl, n-C14:1) in the cytosol. Phosphatidylglycerol synthase (n-C14:1) (EC 2.7.8.5), encoded by WP_002365382.1 or HMPREF1344_RS10315.
- H2O + Phosphatidylglycerophosphate (ditetradec-7-enoyl, n-C14:1) → Phosphatidylglycerol (ditetradec-7-enoyl, n-C14:1) + phosphate in the cytosol. phosphatidylglycerol phosphate phosphatase (n-C14:1) (EC 3.1.3.27), encoded by WP_002355457.1.
- 1-tetradec-7-enoyl-sn-glycerol 3-phosphate + H2O → Glycerol 3-phosphate + H+ + tetradecenoate (n-C14:1) in the cytosol. Lysophospholipase L1 (2-acylglycerophosphotidate, n-C14:1) (EC 3.1.1.5), encoded by HMPREF1344_RS07790.
- Glycerol 3-phosphate + Palmitoyl-ACP (n-C16:0ACP) → 1-hexadecanoyl-sn-glycerol 3-phosphate + acyl carrier protein in the cytosol. glycerol-3-phosphate acyltransferase (C16:0) (EC 2.3.1.15), encoded by WP_002360243.1 or (HMPREF1344_RS16220 and HMPREF1344_RS10135).
- 1-hexadecanoyl-sn-glycerol 3-phosphate + Palmitoyl-CoA (n-C16:0CoA) → CoA + 1,2-dihexadecanoyl-sn-glycerol 3-phosphate in the cytosol. palmitoyl-1-acylglycerol-3-phosphate O-acyltransferase (EC 2.3.1.51), encoded by WP_002367188.1 or HMPREF1344_RS08330.
- CTP + H+ + 1,2-dihexadecanoyl-sn-glycerol 3-phosphate → CDP-1,2-dihexadecanoylglycerol + Diphosphate in the cytosol. CDP-diacylglycerol synthetase (n-C16:0) (EC 2.7.7.41), encoded by HMPREF1344_RS09190 or WP_002359680.1.
- CDP-1,2-dihexadecanoylglycerol + Glycerol 3-phosphate → CMP + H+ + Phosphatidylglycerophosphate (dihexadecanoyl, n-C16:0) in the cytosol. Phosphatidylglycerol synthase (n-C16:0) (EC 2.7.8.5), encoded by WP_002365382.1 or HMPREF1344_RS10315.
- H2O + Phosphatidylglycerophosphate (dihexadecanoyl, n-C16:0) → Phosphatidylglycerol (dihexadecanoyl, n-C16:0) + phosphate in the cytosol. phosphatidylglycerol phosphate phosphatase (n-C16:0) (EC 3.1.3.27), encoded by WP_002355457.1.
- 1-hexadecanoyl-sn-glycerol 3-phosphate + Palmitoyl-ACP (n-C16:0ACP) → acyl carrier protein + 1,2-dihexadecanoyl-sn-glycerol 3-phosphate in the cytosol. 1-hexadecanoyl-sn-glycerol 3-phosphate O-acyltransferase (n-C16:0) (EC 2.3.1.51), encoded by WP_002367188.1 or HMPREF1344_RS08330.
- 1-hexadecanoyl-sn-glycerol 3-phosphate + H2O → Glycerol 3-phosphate + H+ + Hexadecanoate (n-C16:0) in the cytosol. Lysophospholipase L1 (2-acylglycerophosphotidate, n-C16:0) (EC 3.1.1.5), encoded by HMPREF1344_RS07790.
- Glycerol 3-phosphate + cis-hexadec-9-enoyl-[acyl-carrier protein] (n-C16:1) → 1-hexadec-9-enoyl-sn-glycerol 3-phosphate + acyl carrier protein in the cytosol. glycerol-3-phosphate acyltransferase (C16:1) (EC 2.3.1.15), encoded by WP_002360243.1 or (HMPREF1344_RS10135 and HMPREF1344_RS16220).
- 1-hexadec-9-enoyl-sn-glycerol 3-phosphate + cis-hexadec-9-enoyl-[acyl-carrier protein] (n-C16:1) → acyl carrier protein + 1,2-dihexadec-9-enoyl-sn-glycerol 3-phosphate in the cytosol. 1-hexadec-7-enoyl-sn-glycerol 3-phosphate O-acyltransferase (n-C16:1) (EC 2.3.1.51), encoded by HMPREF1344_RS08330 or WP_002367188.1.
- CTP + H+ + 1,2-dihexadec-9-enoyl-sn-glycerol 3-phosphate → CDP-1,2-dihexadec-9-enoylglycerol + Diphosphate in the cytosol. CDP-diacylglycerol synthetase (n-C16:1) (EC 2.7.7.41), encoded by HMPREF1344_RS09190 or WP_002359680.1.
- CDP-1,2-dihexadec-9-enoylglycerol + Glycerol 3-phosphate → CMP + H+ + Phosphatidylglycerophosphate (dihexadec-9-enoyl, n-C16:1) in the cytosol. Phosphatidylglycerol synthase (n-C16:1) (EC 2.7.8.5), encoded by WP_002365382.1 or HMPREF1344_RS10315.
- H2O + Phosphatidylglycerophosphate (dihexadec-9-enoyl, n-C16:1) → Phosphatidylglycerol (dihexadec-9-enoyl, n-C16:1) + phosphate in the cytosol. phosphatidylglycerol phosphate phosphatase (n-C16:1) (EC 3.1.3.27), encoded by WP_002355457.1.
- 1-hexadec-9-enoyl-sn-glycerol 3-phosphate + H2O → Glycerol 3-phosphate + H+ + Hexadecenoate (n-C16:1) in the cytosol. Lysophospholipase L1 (2-acylglycerophosphotidate, n-C16:1) (EC 3.1.1.5), encoded by HMPREF1344_RS07790.
- Glycerol 3-phosphate + Octadecanoyl-ACP (n-C18:0ACP) → 1-octadecanoyl-sn-glycerol 3-phosphate + acyl carrier protein in the cytosol. glycerol-3-phosphate acyltransferase (C18:0) (EC 2.3.1.15), encoded by WP_002360243.1 or (HMPREF1344_RS16220 and HMPREF1344_RS10135).
- 1-octadecanoyl-sn-glycerol 3-phosphate + Stearoyl-CoA (n-C18:0CoA) → CoA + 1,2-dioctadecanoyl-sn-glycerol 3-phosphate in the cytosol. stearoyl-1-acylglycerol-3-phosphate O-acyltransferase (EC 2.3.1.51), encoded by WP_002367188.1 or HMPREF1344_RS08330.
- CTP + H+ + 1,2-dioctadecanoyl-sn-glycerol 3-phosphate → CDP-1,2-dioctadecanoylglycerol + Diphosphate in the cytosol. CDP-diacylglycerol synthetase (n-C18:0) (EC 2.7.7.41), encoded by WP_002359680.1 or HMPREF1344_RS09190.
- CDP-1,2-dioctadecanoylglycerol + Glycerol 3-phosphate → CMP + H+ + Phosphatidylglycerophosphate (dioctadecanoyl, n-C18:0) in the cytosol. Phosphatidylglycerol synthase (n-C18:0) (EC 2.7.8.5), encoded by WP_002365382.1 or HMPREF1344_RS10315.
- H2O + Phosphatidylglycerophosphate (dioctadecanoyl, n-C18:0) → Phosphatidylglycerol (dioctadecanoyl, n-C18:0) + phosphate in the cytosol. phosphatidylglycerol phosphate phosphatase (n-C18:0) (EC 3.1.3.27), encoded by WP_002355457.1.
- CDP-1,2-dioctadecanoylglycerol + L-serine → CMP + H+ + phosphatidylserine (dioctadecanoyl, n-C18:0) in the cytosol. Phosphatidylserine syntase (n-C18:0) (EC 2.7.8.8), no gene assigned.
- H+ + phosphatidylserine (dioctadecanoyl, n-C18:0) → CO2 + phosphatidylethanolamine (dioctadecanoyl, n-C18:0) in the cytosol. Phosphatidylserine decarboxylase (n-C18:0) (EC 4.1.1.65), no gene assigned.
- H2O + 1,2-dioctadecanoyl-sn-glycerol 3-phosphate → 1,2-Diacyl-sn-glycerol (dioctadecanoyl, n-C18:0) + phosphate in the cytosol. Phosphatidate phosphatase (n-C18:0) (EC 3.1.3.4), no gene assigned.
- 1,2-Diacyl-sn-glycerol (dioctadecanoyl, n-C18:0) + ATP → ADP + H+ + 1,2-dioctadecanoyl-sn-glycerol 3-phosphate in the cytosol. diacylglycerol kinase (n-C18:0) (EC 2.7.1.107), encoded by WP_002419467.1 or HMPREF1344_RS14675 or WP_002419423.1 or WP_002383001.1.
- 1-octadecanoyl-sn-glycerol 3-phosphate + Octadecanoyl-ACP (n-C18:0ACP) → acyl carrier protein + 1,2-dioctadecanoyl-sn-glycerol 3-phosphate in the cytosol. 1-octadecanoyl-sn-glycerol 3-phosphate O-acyltransferase (n-C18:0) (EC 2.3.1.51), encoded by HMPREF1344_RS08330 or WP_002367188.1.
- 1-octadecanoyl-sn-glycerol 3-phosphate + H2O → Glycerol 3-phosphate + H+ + octadecanoate (n-C18:0) in the cytosol. Lysophospholipase L1 (2-acylglycerophosphotidate, n-C18:0) (EC 3.1.1.5), encoded by HMPREF1344_RS07790.
- Glycerol 3-phosphate + cis-octadec-11-enoyl-[acyl-carrier protein] (n-C18:1) → 1-octadec-11-enoyl-sn-glycerol 3-phosphate + acyl carrier protein in the cytosol. glycerol-3-phosphate acyltransferase (C18:1) (EC 2.3.1.15), encoded by WP_002360243.1 or (HMPREF1344_RS10135 and HMPREF1344_RS16220).
- 1-octadec-11-enoyl-sn-glycerol 3-phosphate + cis-octadec-11-enoyl-[acyl-carrier protein] (n-C18:1) → acyl carrier protein + 1,2-dioctadec-11-enoyl-sn-glycerol 3-phosphate in the cytosol. 1-octadec-7-enoyl-sn-glycerol 3-phosphate O-acyltransferase (n-C18:1) (EC 2.3.1.51), encoded by WP_002367188.1 or HMPREF1344_RS08330.
- CTP + H+ + 1,2-dioctadec-11-enoyl-sn-glycerol 3-phosphate → CDP-1,2-dioctadec-11-enoylglycerol + Diphosphate in the cytosol. CDP-diacylglycerol synthetase (n-C18:1) (EC 2.7.7.41), encoded by HMPREF1344_RS09190 or WP_002359680.1.
- CDP-1,2-dioctadec-11-enoylglycerol + Glycerol 3-phosphate → CMP + H+ + Phosphatidylglycerophosphate (dioctadec-11-enoyl, n-C18:1) in the cytosol. Phosphatidylglycerol synthase (n-C18:1) (EC 2.7.8.5), encoded by HMPREF1344_RS10315 or WP_002365382.1.
- H2O + Phosphatidylglycerophosphate (dioctadec-11-enoyl, n-C18:1) → Phosphatidylglycerol (dioctadec-11-enoyl, n-C18:1) + phosphate in the cytosol. phosphatidylglycerol phosphate phosphatase (n-C18:1) (EC 3.1.3.27), encoded by WP_002355457.1.
- 1-octadec-11-enoyl-sn-glycerol 3-phosphate + H2O → Glycerol 3-phosphate + H+ + octadecenoate (n-C18:1) in the cytosol. Lysophospholipase L1 (2-acylglycerophosphotidate, n-C18:1) (EC 3.1.1.5), encoded by HMPREF1344_RS07790.
- fa4coa,Anteiso-C15:0 CoA Anteisopentadecanoyl-CoA + Glycerol 3-phosphate + H+ → 1-anteisopentadecanoyl-sn-glycerol 3-phosphate (12-methyl-tetradecanoyl, anteiso-C15) + CoA in the cytosol. anteisopentadecanoyl-glycerol-3-phosphate O-acyltransferase (EC 2.3.1.15), encoded by WP_002360243.1 or (HMPREF1344_RS10135 and HMPREF1344_RS16220).
- 1-anteisopentadecanoyl-sn-glycerol 3-phosphate (12-methyl-tetradecanoyl, anteiso-C15) + fa4coa,Anteiso-C15:0 CoA Anteisopentadecanoyl-CoA → CoA + H+ + 1,2-dianteisopentadecanoyl-sn-glycerol 3-phosphate (12-methyl-tetradecanoyl, anteiso-C15) in the cytosol. anteisopentadecanoyl-1-acylglycerol-3-phosphate O-acyltransferase (EC 2.3.1.51), encoded by HMPREF1344_RS08330 or WP_002367188.1.
- CTP + H+ + 1,2-dianteisopentadecanoyl-sn-glycerol 3-phosphate (12-methyl-tetradecanoyl, anteiso-C15) → CDP-1,2-dianteisopentadecanoylglycerol (12-methyl-tetradecanoyl, anteiso-C15) + Diphosphate in the cytosol. anteisopentadecanoyl-phosphatidate cytidylyltransferase (EC 2.7.7.41), encoded by WP_002359680.1 or HMPREF1344_RS09190.
- CDP-1,2-dianteisopentadecanoylglycerol (12-methyl-tetradecanoyl, anteiso-C15) + Glycerol 3-phosphate → CMP + H+ + Phosphatidylglycerophosphate (12-methyl-tetradecanoyl, anteiso-C15) in the cytosol. anteisopentadecanoyl-CDPdiacylglycerolsn-glycerol-3-phosphate 3-phosphatidyltransferase (EC 2.7.8.5), encoded by WP_002365382.1 or HMPREF1344_RS10315.
- H2O + Phosphatidylglycerophosphate (12-methyl-tetradecanoyl, anteiso-C15) → Phosphatidylglycerol (12-methyl-tetradecanoyl, anteiso-C15) + phosphate in the cytosol. anteisopentadecanoyl-Phosphatidylglycerophosphate phosphohydrolase (EC 3.1.3.27), encoded by WP_002355457.1.
- fa12coa,Anteiso-C17:0 CoA Anteisoheptadecanoyl-CoA + Glycerol 3-phosphate → 1-anteisoheptadecanoyl-sn-glycerol 3-phosphate (14-methyl-hexadecanoyl, anteiso-C17) + CoA in the cytosol. anteisoheptadecanoyl-glycerol-3-phosphate O-acyltransferase (EC 2.3.1.15), encoded by WP_002360243.1 or (HMPREF1344_RS10135 and HMPREF1344_RS16220).
- 1-anteisoheptadecanoyl-sn-glycerol 3-phosphate (14-methyl-hexadecanoyl, anteiso-C17) + fa12coa,Anteiso-C17:0 CoA Anteisoheptadecanoyl-CoA → CoA + 1,2-dianteisoheptadecanoyl-sn-glycerol 3-phosphate (14-methyl-hexadecanoyl, anteiso-C17) in the cytosol. anteisoheptadecanoyl-1-acylglycerol-3-phosphate O-acyltransferase (EC 2.3.1.51), encoded by HMPREF1344_RS08330 or WP_002367188.1.
- CTP + H+ + 1,2-dianteisoheptadecanoyl-sn-glycerol 3-phosphate (14-methyl-hexadecanoyl, anteiso-C17) → CDP-1,2-dianteisoheptadecanoylglycerol (14-methyl-hexadecanoyl, anteiso-C17) + Diphosphate in the cytosol. anteisoheptadecanoyl-phosphatidate cytidylyltransferase (EC 2.7.7.41), encoded by HMPREF1344_RS09190 or WP_002359680.1.
- CDP-1,2-dianteisoheptadecanoylglycerol (14-methyl-hexadecanoyl, anteiso-C17) + Glycerol 3-phosphate → CMP + H+ + Phosphatidylglycerophosphate (14-methyl-hexadecanoyl, anteiso-C17) in the cytosol. anteisoheptadecanoyl-CDPdiacylglycerolsn-glycerol-3-phosphate 3-phosphatidyltransferase (EC 2.7.8.5), encoded by HMPREF1344_RS10315 or WP_002365382.1.
- H2O + Phosphatidylglycerophosphate (14-methyl-hexadecanoyl, anteiso-C17) → Phosphatidylglycerol (14-methyl-hexadecanoyl, anteiso-C17) + phosphate in the cytosol. anteisoheptadecanoyl-Phosphatidylglycerophosphate phosphohydrolase (EC 3.1.3.27), encoded by WP_002355457.1.
- CDP-1,2-dianteisoheptadecanoylglycerol (14-methyl-hexadecanoyl, anteiso-C17) + L-serine → CMP + H+ + Phosphatidylserine (14-methyl-hexadecanoyl, anteiso-C17) in the cytosol. anteisoheptadecanoyl-CDPdiacylglycerol-serine O-phosphatidyltransferase (EC 2.7.8.8), no gene assigned.
- H+ + Phosphatidylserine (14-methyl-hexadecanoyl, anteiso-C17) → CO2 + Phosphatidylethanolamine (14-methyl-hexadecanoyl, anteiso-C17) in the cytosol. anteisoheptadecanoyl-phosphatidylserine decarboxylase (EC 4.1.1.65), no gene assigned.
- H2O + 1,2-dianteisoheptadecanoyl-sn-glycerol 3-phosphate (14-methyl-hexadecanoyl, anteiso-C17) → 1,2-Dianteisoheptadecanoyl-sn-glycerol + phosphate in the cytosol. anteisoheptadecanoyl-phosphatidic acid phosphatase (EC 3.1.3.4), no gene assigned.
- 1,2-Dianteisoheptadecanoyl-sn-glycerol + UDPglucose ⇌ H+ + Monoglucosyl-1,2 dianteisoheptadecanoylglycerol + UDP in the cytosol. anteisoheptadecanoyl-UDP-glucosyltransferase (monoglucosyl), no gene assigned.
- Monoglucosyl-1,2 dianteisoheptadecanoylglycerol + UDPglucose ⇌ Diglucosyl-1,2 dianteisoheptadecanoylglycerol + H+ + UDP in the cytosol. anteisoheptadecanoyl-UDP-glucosyltransferase (diglucosyl), no gene assigned.
- 1,2-Dianteisoheptadecanoyl-sn-glycerol + ATP → ADP + H+ + 1,2-dianteisoheptadecanoyl-sn-glycerol 3-phosphate (14-methyl-hexadecanoyl, anteiso-C17) in the cytosol. anteisoheptadecanoyl-Diacylglycerol kinase (EC 2.7.1.107), encoded by HMPREF1344_RS14675 or WP_002419423.1 or WP_002419467.1 or WP_002383001.1.